EMBL GEMs Acinetobacter baumannii AB030: Valine, leucine, and isoleucine metabolism
Organism: Acinetobacter baumannii AB030
18 reactions and 20 genes.
The model file names no subsystems; reactions are grouped by the subsystem or pathway that their identifiers have in BiGG, VMH, KEGG or MetaCyc, so a group may be only a fragment of its pathway.

1. 3-hydroxyisobutyryl-CoA hydrolase, EC 3.1.2.4
   H2O + (S)-3-Hydroxyisobutyryl-CoA -> Coenzyme A + H+ + 3-Hydroxy-2-methylpropanoate  (cytosol)
   Genes: WP_001196730.1

2. 3-hydroxyisobutyrate dehydrogenase, EC 1.1.1.35
   Nicotinamide adenine dinucleotide + 3-Hydroxy-2-methylpropanoate -> H+ + Nicotinamide adenine dinucleotide - reduced + (S)-Methylmalonate semialdehyde  (cytosol)
   Genes: WP_024437051.1

3. Acetolactate synthase, EC 2.2.1.6
   H+ + 2 Pyruvate -> (S)-2-Acetolactate + CO2  (cytosol)
   Genes: WP_024437041.1 or (FQU82_RS03135 and ilvN)

4. Ketol-acid reductoisomerase (2,3-dihydroxy-3-methylbutanoate), EC 1.1.1.86
   (R)-2,3-Dihydroxy-3-methylbutanoate + Nicotinamide adenine dinucleotide phosphate <-> (S)-2-Acetolactate + H+ + Nicotinamide adenine dinucleotide phosphate - reduced  (cytosol)
   Genes: ilvC

5. Acyl CoA dehydrogenase  isobutyryl CoA, EC 1.3.99.2
   O2 + 2 Isobutyryl-CoA -> 2 H2O + 2 2-Methylprop-2-enoyl-CoA  (cytosol)
   Genes: WP_000617392.1 or WP_024437494.1

6. Dihydroxy-acid dehydratase (2,3-dihydroxy-3-methylbutanoate), EC 4.2.1.9
   (R)-2,3-Dihydroxy-3-methylbutanoate -> 3-Methyl-2-oxobutanoate + H2O  (cytosol)
   Genes: ilvD or WP_016140942.1 or WP_024437472.1

7. 2-isopropylmalate synthase, EC 2.3.3.13
   3-Methyl-2-oxobutanoate + Acetyl-CoA + H2O -> 3-Carboxy-3-hydroxy-4-methylpentanoate + Coenzyme A + H+  (cytosol)
   Genes: leuA

8. 2-isopropylmalate hydratase, EC 4.2.1.33
   2-Isopropylmaleate + H2O <-> 3-Carboxy-3-hydroxy-4-methylpentanoate  (cytosol)
   Genes: leuD and WP_000907607.1

9. Valine transaminase, EC 2.6.1.6
   2-Oxoglutarate + L-Valine <-> 3-Methyl-2-oxobutanoate + L-Glutamate  (cytosol)
   Genes: FQU82_RS16505

10. Isoleucine transaminase, EC 2.6.1.42
   2-Oxoglutarate + L-Isoleucine <-> (S)-3-Methyl-2-oxopentanoate + L-Glutamate  (cytosol)
   Genes: FQU82_RS16505

11. Leucine transaminase (irreversible), EC 2.6.1.67
   4-Methyl-2-oxopentanoate + L-Glutamate -> 2-Oxoglutarate + L-Leucine  (cytosol)
   Genes: FQU82_RS00920 or FQU82_RS16505

12. 3-isopropylmalate dehydrogenase, EC 1.1.1.85
   3-Carboxy-2-hydroxy-4-methylpentanoate + Nicotinamide adenine dinucleotide -> 3-Carboxy-4-methyl-2-oxopentanoate + H+ + Nicotinamide adenine dinucleotide - reduced  (cytosol)
   Genes: WP_000043180.1

13. 2-Oxo-4-methyl-3-carboxypentanoate decarboxylation, EC 1.1.1.85
   3-Carboxy-4-methyl-2-oxopentanoate + H+ -> 4-Methyl-2-oxopentanoate + CO2  (cytosol)
   Genes: none (spontaneous)

14. 3-isopropylmalate dehydratase, EC 4.2.1.33
   3-Carboxy-2-hydroxy-4-methylpentanoate <-> 2-Isopropylmaleate + H2O  (cytosol)
   Genes: leuD and WP_000907607.1

15. L-threonine deaminase, EC 4.3.1.19
   L-Threonine -> 2-Oxobutanoate + Ammonium  (cytosol)
   Genes: WP_000615954.1 or WP_000793833.1 or WP_000952789.1

16. 2-aceto-2-hydroxybutanoate synthase, EC 2.2.1.6
   2-Oxobutanoate + H+ + Pyruvate -> (S)-2-Aceto-2-hydroxybutanoate + CO2  (cytosol)
   Genes: FQU82_RS03135 and ilvN

17. Ketol-acid reductoisomerase (2-Acetolactate), EC 1.1.1.86
   (S)-2-Aceto-2-hydroxybutanoate + H+ + Nicotinamide adenine dinucleotide phosphate - reduced <-> (R)-2,3-Dihydroxy-3-methylpentanoate + Nicotinamide adenine dinucleotide phosphate  (cytosol)
   Genes: ilvC

18. Dihydroxy-acid dehydratase (2,3-dihydroxy-3-methylpentanoate), EC 4.2.1.9
   (R)-2,3-Dihydroxy-3-methylpentanoate -> (S)-3-Methyl-2-oxopentanoate + H2O  (cytosol)
   Genes: ilvD or WP_016140942.1 or WP_024437472.1

Genes: WP_001196730.1, FQU82_RS03135, ilvN, WP_024437041.1, WP_000617392.1, WP_024437494.1, ilvD, WP_016140942.1, WP_024437472.1, WP_024437051.1, FQU82_RS16505, WP_000043180.1, leuD, WP_000907607.1, leuA, ilvC, FQU82_RS00920, WP_000615954.1, WP_000793833.1, WP_000952789.1